One subsystem of MAG4 (Sahak212/metabolic_models), a genome-scale metabolic model of an organism or community that the file does not name: 7 reactions and 4 genes.

1. L-Aspartate:2-oxoglutarate aminotransferase, EC 2.6.1.1
   2-Oxoglutarate + L-Aspartate <-> L-Glutamate + Oxaloacetate  (cytosol)
   Genes: contig_4_66161_64986 or contig_4_1493934_1492810
   KEGG R00355; MetaNetX MNXR96079

2. L-Phenylalanine:2-oxoglutarate aminotransferase, EC 2.6.1.1, 2.6.1.57, 2.6.1.27
   2-Oxoglutarate + L-Phenylalanine <-> L-Glutamate + Phenylpyruvate  (cytosol)
   Genes: contig_2_629417_630523 or contig_4_66161_64986 or contig_4_67577_66426 or contig_4_1493934_1492810
   MetaNetX MNXR102631

3. L-Tyrosine:2-oxoglutarate aminotransferase, EC 2.6.1.1
   2-Oxoglutarate + L-Tyrosine <-> L-Glutamate + p-hydroxyphenylpyruvate  (cytosol)
   Genes: contig_2_629417_630523 or contig_4_66161_64986 or contig_4_67577_66426 or contig_4_1493934_1492810
   KEGG R00734; MetaNetX MNXR105000

4. L-Cysteine:2-oxoglutarate aminotransferase, EC 2.6.1.1
   2-Oxoglutarate + L-Cysteine <-> L-Glutamate + Mercaptopyruvate  (cytosol)
   Genes: contig_4_66161_64986 or contig_4_1493934_1492810
   KEGG R00895, R00896; MetaNetX MNXR96990

5. L-Cysteate:2-oxoglutarate aminotransferase, EC 2.6.1.1
   2-Oxoglutarate + L-Cysteate <-> L-Glutamate + 3-Sulfopyruvate  (cytosol)
   Genes: contig_4_66161_64986 or contig_4_1493934_1492810
   KEGG R02433; MetaNetX MNXR95161

6. 3-Sulfino-L-alanine:2-oxoglutarate aminotransferase, EC 2.6.1.1
   2-Oxoglutarate + 3-Sulfinoalanine <-> L-Glutamate + 3-Sulfinopyruvate  (cytosol)
   Genes: contig_4_66161_64986 or contig_4_1493934_1492810
   KEGG R02619; MetaNetX MNXR107620

7. L-erythro-4-Hydroxyglutamate:2-oxoglutarate aminotransferase, EC 2.6.1.1
   2-Oxoglutarate + (2S,4R)-2-amino-4-hydroxypentanedioate <-> L-Glutamate + (2R)-2-hydroxy-4-oxopentanedioate  (cytosol)
   Genes: contig_4_66161_64986 or contig_4_1493934_1492810

Subsystem: coenzyme M biosynthesis II